Glycerolipid metabolism in Saccharomyces cerevisiae S288C (part 1 of 3)
Subsystem of The Consensus Genome-Scale Metabolic Model of Yeast (hongzhonglu/AlphaGEM), a genome-scale metabolic model of Saccharomyces cerevisiae S288C. It holds 365 reactions and 30 genes.

reaction | equation | compartment | EC | gene rule | PMID
rhea_23592_c: alcohol dehydrogenase (glycerol, NADP) | D-glyceraldehyde + H+ + NADPH => glycerol + NADP(+) | cytoplasm | 1.1.1.-, 1.1.1.21 | YPR1 or GRE3 | 12210903
rhea_12753_c: glycerol dehydrogenase (NADP-dependent) | glycerol + NADP(+) => glycerone + H+ + NADPH | cytoplasm | 1.1.1.156 | GCY1 | 11113971
rhea_15773_c: dihydroxyacetone kinase | ATP + glycerone => ADP + dihydroxyacetone phosphate + H+ | cytoplasm | 2.7.1.28, 2.7.1.29 | DAK2 or DAK1 | -
rhea_21644_c: glycerol kinase | ATP + glycerol => ADP + glycerol 3-phosphate + H+ | cytoplasm | 2.7.1.30 | GUT1 | -
rhea_66372_c: glycerol-3-phosphatase | glycerol 3-phosphate + H2O => glycerol + phosphate | cytoplasm | 3.1.3.21 | GPP2 or GPP1 | -
r_2308: glycerol-3-phosphate acyltransferase (16:0), ER membrane | 2 H+ + palmitoyl-CoA + glycerol 3-phosphate => CoA + 1-acyl-sn-glycerol 3-phosphate (16:0) | endoplasmic reticulum membrane | 2.3.1.15, 2.3.1.42 | SCT1 or GPT2 | 22345606
r_2332: 1-acyl-sn-glycerol-3-phosphate acyltransferase (1-16:0, 2-16:1), ER membrane | palmitoleoyl-CoA(4-) + 1-acyl-sn-glycerol 3-phosphate (16:0) => CoA + phosphatidate (1-16:0, 2-16:1) | endoplasmic reticulum membrane | 2.3.1.23, 2.3.1.51 | ALE1 | 22345606
r_2344: PA phosphatase (1-16:0, 2-16:1), ER membrane | H2O + phosphatidate (1-16:0, 2-16:1) => 2 H+ + phosphate + diglyceride (1-16:0, 2-16:1) | endoplasmic reticulum membrane | 3.1.3.4 | PAH1 | 22345606
r_2368: diacylglycerol acyltransferase (1-16:0, 2-16:1, 3-16:0), ER membrane | palmitoyl-CoA + diglyceride (1-16:0, 2-16:1) => CoA + triglyceride (1-16:0, 2-16:1, 3-16:0) | endoplasmic reticulum membrane | 2.3.1.20, 2.3.1.22, 2.3.1.26 | ARE1 or ARE2 or DGA1 | 22345606
r_2376: diacylglycerol acyltransferase (1-16:0, 2-16:1, 3-16:1), ER membrane | palmitoleoyl-CoA(4-) + diglyceride (1-16:0, 2-16:1) => CoA + triglyceride (1-16:0, 2-16:1, 3-16:1) | endoplasmic reticulum membrane | 2.3.1.20, 2.3.1.22, 2.3.1.26 | ARE1 or ARE2 or DGA1 | 22345606
r_2884: PE (1-16:0, 2-16:1) diacylglycerol (1-16:0, 2-16:1) acyltransferase, ER membrane | diglyceride (1-16:0, 2-16:1) + phosphatidylethanolamine (1-16:0, 2-16:1) <=> triglyceride (1-16:0, 2-16:1, 3-16:1) + 1-acylglycerophosphoethanolamine (16:0) | endoplasmic reticulum membrane | 2.3.1.158 | LRO1 | 22345606
r_2885: PE (1-16:1, 2-16:1) diacylglycerol (1-16:0, 2-16:1) acyltransferase, ER membrane | diglyceride (1-16:0, 2-16:1) + phosphatidylethanolamine (1-16:1, 2-16:1) <=> triglyceride (1-16:0, 2-16:1, 3-16:1) + 1-acylglycerophosphoethanolamine (16:1) | endoplasmic reticulum membrane | 2.3.1.158 | LRO1 | 22345606
r_2886: PE (1-18:0, 2-16:1) diacylglycerol (1-16:0, 2-16:1) acyltransferase, ER membrane | diglyceride (1-16:0, 2-16:1) + phosphatidylethanolamine (1-18:0, 2-16:1) <=> triglyceride (1-16:0, 2-16:1, 3-16:1) + 1-acylglycerophosphoethanolamine (18:0) | endoplasmic reticulum membrane | 2.3.1.158 | LRO1 | 22345606
r_2890: PE (1-18:0, 2-18:1) diacylglycerol (1-16:0, 2-16:1) acyltransferase, ER membrane | diglyceride (1-16:0, 2-16:1) + phosphatidylethanolamine (1-18:0, 2-18:1) <=> triglyceride (1-16:0, 2-16:1, 3-18:1) + 1-acylglycerophosphoethanolamine (18:0) | endoplasmic reticulum membrane | 2.3.1.158 | LRO1 | 22345606
r_2894: PE (1-18:0, 2-16:1) diacylglycerol (1-16:1, 2-16:1) acyltransferase, ER membrane | diglyceride (1-16:1, 2-16:1) + phosphatidylethanolamine (1-18:0, 2-16:1) <=> triglyceride (1-16:1, 2-16:1, 3-16:1) + 1-acylglycerophosphoethanolamine (18:0) | endoplasmic reticulum membrane | 2.3.1.158 | LRO1 | 22345606
r_2898: PE (1-18:0, 2-18:1) diacylglycerol (1-16:1, 2-16:1) acyltransferase, ER membrane | diglyceride (1-16:1, 2-16:1) + phosphatidylethanolamine (1-18:0, 2-18:1) <=> triglyceride (1-16:1, 2-16:1, 3-18:1) + 1-acylglycerophosphoethanolamine (18:0) | endoplasmic reticulum membrane | 2.3.1.158 | LRO1 | 22345606
r_2902: PE (1-18:0, 2-16:1) diacylglycerol (1-18:0, 2-16:1) acyltransferase, ER membrane | diglyceride (1-18:0, 2-16:1) + phosphatidylethanolamine (1-18:0, 2-16:1) <=> triglyceride (1-18:0, 2-16:1, 3-16:1) + 1-acylglycerophosphoethanolamine (18:0) | endoplasmic reticulum membrane | 2.3.1.158 | LRO1 | 22345606
r_2906: PE (1-18:0, 2-18:1) diacylglycerol (1-18:0, 2-16:1) acyltransferase, ER membrane | diglyceride (1-18:0, 2-16:1) + phosphatidylethanolamine (1-18:0, 2-18:1) <=> triglyceride (1-18:0, 2-16:1, 3-18:1) + 1-acylglycerophosphoethanolamine (18:0) | endoplasmic reticulum membrane | 2.3.1.158 | LRO1 | 22345606
r_2910: PE (1-18:0, 2-16:1) diacylglycerol (1-18:1, 2-16:1) acyltransferase, ER membrane | diglyceride (1-18:1, 2-16:1) + phosphatidylethanolamine (1-18:0, 2-16:1) <=> triglyceride (1-18:1, 2-16:1, 3-16:1) + 1-acylglycerophosphoethanolamine (18:0) | endoplasmic reticulum membrane | 2.3.1.158 | LRO1 | 22345606
r_2914: PE (1-18:0, 2-18:1) diacylglycerol (1-18:1, 2-16:1) acyltransferase, ER membrane | diglyceride (1-18:1, 2-16:1) + phosphatidylethanolamine (1-18:0, 2-18:1) <=> triglyceride (1-18:1, 2-16:1, 3-18:1) + 1-acylglycerophosphoethanolamine (18:0) | endoplasmic reticulum membrane | 2.3.1.158 | LRO1 | 22345606
r_2918: PE (1-18:0, 2-16:1) diacylglycerol (1-16:0, 2-18:1) acyltransferase, ER membrane | diglyceride (1-16:0, 2-18:1) + phosphatidylethanolamine (1-18:0, 2-16:1) <=> triglyceride (1-16:0, 2-18:1, 3-16:1) + 1-acylglycerophosphoethanolamine (18:0) | endoplasmic reticulum membrane | 2.3.1.158 | LRO1 | 22345606
r_2922: PE (1-18:0, 2-18:1) diacylglycerol (1-16:0, 2-18:1) acyltransferase, ER membrane | diglyceride (1-16:0, 2-18:1) + phosphatidylethanolamine (1-18:0, 2-18:1) <=> triglyceride (1-16:0, 2-18:1, 3-18:1) + 1-acylglycerophosphoethanolamine (18:0) | endoplasmic reticulum membrane | 2.3.1.158 | LRO1 | 22345606
r_2926: PE (1-18:0, 2-16:1) diacylglycerol (1-16:1, 2-18:1) acyltransferase, ER membrane | diglyceride (1-16:1, 2-18:1) + phosphatidylethanolamine (1-18:0, 2-16:1) <=> triglyceride (1-16:1, 2-18:1, 3-16:1) + 1-acylglycerophosphoethanolamine (18:0) | endoplasmic reticulum membrane | 2.3.1.158 | LRO1 | 22345606
r_2930: PE (1-18:0, 2-18:1) diacylglycerol (1-16:1, 2-18:1) acyltransferase, ER membrane | diglyceride (1-16:1, 2-18:1) + phosphatidylethanolamine (1-18:0, 2-18:1) <=> triglyceride (1-16:1, 2-18:1, 3-18:1) + 1-acylglycerophosphoethanolamine (18:0) | endoplasmic reticulum membrane | 2.3.1.158 | LRO1 | 22345606
r_2934: PE (1-18:0, 2-16:1) diacylglycerol (1-18:0, 2-18:1) acyltransferase, ER membrane | diglyceride (1-18:0, 2-18:1) + phosphatidylethanolamine (1-18:0, 2-16:1) <=> triglyceride (1-18:0, 2-18:1, 3-16:1) + 1-acylglycerophosphoethanolamine (18:0) | endoplasmic reticulum membrane | 2.3.1.158 | LRO1 | 22345606
r_2938: PE (1-18:0, 2-18:1) diacylglycerol (1-18:0, 2-18:1) acyltransferase, ER membrane | diglyceride (1-18:0, 2-18:1) + phosphatidylethanolamine (1-18:0, 2-18:1) <=> triglyceride (1-18:0, 2-18:1, 3-18:1) + 1-acylglycerophosphoethanolamine (18:0) | endoplasmic reticulum membrane | 2.3.1.158 | LRO1 | 22345606
r_2942: PE (1-18:0, 2-16:1) diacylglycerol (1-18:1, 2-18:1) acyltransferase, ER membrane | diglyceride (1-18:1, 2-18:1) + phosphatidylethanolamine (1-18:0, 2-16:1) <=> triglyceride (1-18:1, 2-18:1, 3-16:1) + 1-acylglycerophosphoethanolamine (18:0) | endoplasmic reticulum membrane | 2.3.1.158 | LRO1 | 22345606
r_2946: PE (1-18:0, 2-18:1) diacylglycerol (1-18:1, 2-18:1) acyltransferase, ER membrane | diglyceride (1-18:1, 2-18:1) + phosphatidylethanolamine (1-18:0, 2-18:1) <=> triglyceride (1-18:1, 2-18:1, 3-18:1) + 1-acylglycerophosphoethanolamine (18:0) | endoplasmic reticulum membrane | 2.3.1.158 | LRO1 | 22345606
r_2944: PE (1-16:0, 2-18:1) diacylglycerol (1-18:1, 2-18:1) acyltransferase, ER membrane | diglyceride (1-18:1, 2-18:1) + phosphatidylethanolamine (1-16:0, 2-18:1) <=> triglyceride (1-18:1, 2-18:1, 3-18:1) + 1-acylglycerophosphoethanolamine (16:0) | endoplasmic reticulum membrane | 2.3.1.158 | LRO1 | 22345606
r_2945: PE (1-16:1, 2-18:1) diacylglycerol (1-18:1, 2-18:1) acyltransferase, ER membrane | diglyceride (1-18:1, 2-18:1) + phosphatidylethanolamine (1-16:1, 2-18:1) <=> triglyceride (1-18:1, 2-18:1, 3-18:1) + 1-acylglycerophosphoethanolamine (16:1) | endoplasmic reticulum membrane | 2.3.1.158 | LRO1 | 22345606
r_2947: PE (1-18:1, 2-18:1) diacylglycerol (1-18:1, 2-18:1) acyltransferase, ER membrane | diglyceride (1-18:1, 2-18:1) + phosphatidylethanolamine (1-18:1, 2-18:1) <=> triglyceride (1-18:1, 2-18:1, 3-18:1) + 1-acylglycerophosphoethanolamine (18:1) | endoplasmic reticulum membrane | 2.3.1.158 | LRO1 | 22345606
r_2887: PE (1-18:1, 2-16:1) diacylglycerol (1-16:0, 2-16:1) acyltransferase, ER membrane | diglyceride (1-16:0, 2-16:1) + phosphatidylethanolamine (1-18:1, 2-16:1) <=> triglyceride (1-16:0, 2-16:1, 3-16:1) + 1-acylglycerophosphoethanolamine (18:1) | endoplasmic reticulum membrane | 2.3.1.158 | LRO1 | 22345606
r_2891: PE (1-18:1, 2-18:1) diacylglycerol (1-16:0, 2-16:1) acyltransferase, ER membrane | diglyceride (1-16:0, 2-16:1) + phosphatidylethanolamine (1-18:1, 2-18:1) <=> triglyceride (1-16:0, 2-16:1, 3-18:1) + 1-acylglycerophosphoethanolamine (18:1) | endoplasmic reticulum membrane | 2.3.1.158 | LRO1 | 22345606
r_2895: PE (1-18:1, 2-16:1) diacylglycerol (1-16:1, 2-16:1) acyltransferase, ER membrane | diglyceride (1-16:1, 2-16:1) + phosphatidylethanolamine (1-18:1, 2-16:1) <=> triglyceride (1-16:1, 2-16:1, 3-16:1) + 1-acylglycerophosphoethanolamine (18:1) | endoplasmic reticulum membrane | 2.3.1.158 | LRO1 | 22345606
r_2899: PE (1-18:1, 2-18:1) diacylglycerol (1-16:1, 2-16:1) acyltransferase, ER membrane | diglyceride (1-16:1, 2-16:1) + phosphatidylethanolamine (1-18:1, 2-18:1) <=> triglyceride (1-16:1, 2-16:1, 3-18:1) + 1-acylglycerophosphoethanolamine (18:1) | endoplasmic reticulum membrane | 2.3.1.158 | LRO1 | 22345606
r_2903: PE (1-18:1, 2-16:1) diacylglycerol (1-18:0, 2-16:1) acyltransferase, ER membrane | diglyceride (1-18:0, 2-16:1) + phosphatidylethanolamine (1-18:1, 2-16:1) <=> triglyceride (1-18:0, 2-16:1, 3-16:1) + 1-acylglycerophosphoethanolamine (18:1) | endoplasmic reticulum membrane | 2.3.1.158 | LRO1 | 22345606
r_2907: PE (1-18:1, 2-18:1) diacylglycerol (1-18:0, 2-16:1) acyltransferase, ER membrane | diglyceride (1-18:0, 2-16:1) + phosphatidylethanolamine (1-18:1, 2-18:1) <=> triglyceride (1-18:0, 2-16:1, 3-18:1) + 1-acylglycerophosphoethanolamine (18:1) | endoplasmic reticulum membrane | 2.3.1.158 | LRO1 | 22345606
r_2911: PE (1-18:1, 2-16:1) diacylglycerol (1-18:1, 2-16:1) acyltransferase, ER membrane | diglyceride (1-18:1, 2-16:1) + phosphatidylethanolamine (1-18:1, 2-16:1) <=> triglyceride (1-18:1, 2-16:1, 3-16:1) + 1-acylglycerophosphoethanolamine (18:1) | endoplasmic reticulum membrane | 2.3.1.158 | LRO1 | 22345606
r_2915: PE (1-18:1, 2-18:1) diacylglycerol (1-18:1, 2-16:1) acyltransferase, ER membrane | diglyceride (1-18:1, 2-16:1) + phosphatidylethanolamine (1-18:1, 2-18:1) <=> triglyceride (1-18:1, 2-16:1, 3-18:1) + 1-acylglycerophosphoethanolamine (18:1) | endoplasmic reticulum membrane | 2.3.1.158 | LRO1 | 22345606
r_2919: PE (1-18:1, 2-16:1) diacylglycerol (1-16:0, 2-18:1) acyltransferase, ER membrane | diglyceride (1-16:0, 2-18:1) + phosphatidylethanolamine (1-18:1, 2-16:1) <=> triglyceride (1-16:0, 2-18:1, 3-16:1) + 1-acylglycerophosphoethanolamine (18:1) | endoplasmic reticulum membrane | 2.3.1.158 | LRO1 | 22345606
r_2923: PE (1-18:1, 2-18:1) diacylglycerol (1-16:0, 2-18:1) acyltransferase, ER membrane | diglyceride (1-16:0, 2-18:1) + phosphatidylethanolamine (1-18:1, 2-18:1) <=> triglyceride (1-16:0, 2-18:1, 3-18:1) + 1-acylglycerophosphoethanolamine (18:1) | endoplasmic reticulum membrane | 2.3.1.158 | LRO1 | 22345606
r_2927: PE (1-18:1, 2-16:1) diacylglycerol (1-16:1, 2-18:1) acyltransferase, ER membrane | diglyceride (1-16:1, 2-18:1) + phosphatidylethanolamine (1-18:1, 2-16:1) <=> triglyceride (1-16:1, 2-18:1, 3-16:1) + 1-acylglycerophosphoethanolamine (18:1) | endoplasmic reticulum membrane | 2.3.1.158 | LRO1 | 22345606
r_2931: PE (1-18:1, 2-18:1) diacylglycerol (1-16:1, 2-18:1) acyltransferase, ER membrane | diglyceride (1-16:1, 2-18:1) + phosphatidylethanolamine (1-18:1, 2-18:1) <=> triglyceride (1-16:1, 2-18:1, 3-18:1) + 1-acylglycerophosphoethanolamine (18:1) | endoplasmic reticulum membrane | 2.3.1.158 | LRO1 | 22345606
r_2935: PE (1-18:1, 2-16:1) diacylglycerol (1-18:0, 2-18:1) acyltransferase, ER membrane | diglyceride (1-18:0, 2-18:1) + phosphatidylethanolamine (1-18:1, 2-16:1) <=> triglyceride (1-18:0, 2-18:1, 3-16:1) + 1-acylglycerophosphoethanolamine (18:1) | endoplasmic reticulum membrane | 2.3.1.158 | LRO1 | 22345606
r_2939: PE (1-18:1, 2-18:1) diacylglycerol (1-18:0, 2-18:1) acyltransferase, ER membrane | diglyceride (1-18:0, 2-18:1) + phosphatidylethanolamine (1-18:1, 2-18:1) <=> triglyceride (1-18:0, 2-18:1, 3-18:1) + 1-acylglycerophosphoethanolamine (18:1) | endoplasmic reticulum membrane | 2.3.1.158 | LRO1 | 22345606
r_2943: PE (1-18:1, 2-16:1) diacylglycerol (1-18:1, 2-18:1) acyltransferase, ER membrane | diglyceride (1-18:1, 2-18:1) + phosphatidylethanolamine (1-18:1, 2-16:1) <=> triglyceride (1-18:1, 2-18:1, 3-16:1) + 1-acylglycerophosphoethanolamine (18:1) | endoplasmic reticulum membrane | 2.3.1.158 | LRO1 | 22345606
r_2940: PE (1-16:0, 2-16:1) diacylglycerol (1-18:1, 2-18:1) acyltransferase, ER membrane | diglyceride (1-18:1, 2-18:1) + phosphatidylethanolamine (1-16:0, 2-16:1) <=> triglyceride (1-18:1, 2-18:1, 3-16:1) + 1-acylglycerophosphoethanolamine (16:0) | endoplasmic reticulum membrane | 2.3.1.158 | LRO1 | 22345606
r_2888: PE (1-16:0, 2-18:1) diacylglycerol (1-16:0, 2-16:1) acyltransferase, ER membrane | diglyceride (1-16:0, 2-16:1) + phosphatidylethanolamine (1-16:0, 2-18:1) <=> triglyceride (1-16:0, 2-16:1, 3-18:1) + 1-acylglycerophosphoethanolamine (16:0) | endoplasmic reticulum membrane | 2.3.1.158 | LRO1 | 22345606
r_2892: PE (1-16:0, 2-16:1) diacylglycerol (1-16:1, 2-16:1) acyltransferase, ER membrane | diglyceride (1-16:1, 2-16:1) + phosphatidylethanolamine (1-16:0, 2-16:1) <=> triglyceride (1-16:1, 2-16:1, 3-16:1) + 1-acylglycerophosphoethanolamine (16:0) | endoplasmic reticulum membrane | 2.3.1.158 | LRO1 | 22345606
r_2893: PE (1-16:1, 2-16:1) diacylglycerol (1-16:1, 2-16:1) acyltransferase, ER membrane | diglyceride (1-16:1, 2-16:1) + phosphatidylethanolamine (1-16:1, 2-16:1) <=> triglyceride (1-16:1, 2-16:1, 3-16:1) + 1-acylglycerophosphoethanolamine (16:1) | endoplasmic reticulum membrane | 2.3.1.158 | LRO1 | 22345606
r_2956: PC (1-16:0, 2-16:1) diacylglycerol (1-16:1, 2-16:1) acyltransferase, ER membrane | diglyceride (1-16:1, 2-16:1) + phosphatidylcholine (1-16:0, 2-16:1) <=> triglyceride (1-16:1, 2-16:1, 3-16:1) + 1-acylglycerophosphocholine (16:0) | endoplasmic reticulum membrane | 2.3.1.158 | LRO1 | 22345606
r_2948: PC (1-16:0, 2-16:1) diacylglycerol (1-16:0, 2-16:1) acyltransferase, ER membrane | diglyceride (1-16:0, 2-16:1) + phosphatidylcholine (1-16:0, 2-16:1) <=> triglyceride (1-16:0, 2-16:1, 3-16:1) + 1-acylglycerophosphocholine (16:0) | endoplasmic reticulum membrane | 2.3.1.158 | LRO1 | 22345606
r_2952: PC (1-16:0, 2-18:1) diacylglycerol (1-16:0, 2-16:1) acyltransferase, ER membrane | diglyceride (1-16:0, 2-16:1) + phosphatidylcholine (1-16:0, 2-18:1) <=> triglyceride (1-16:0, 2-16:1, 3-18:1) + 1-acylglycerophosphocholine (16:0) | endoplasmic reticulum membrane | 2.3.1.158 | LRO1 | 22345606
r_2960: PC (1-16:0, 2-18:1) diacylglycerol (1-16:1, 2-16:1) acyltransferase, ER membrane | diglyceride (1-16:1, 2-16:1) + phosphatidylcholine (1-16:0, 2-18:1) <=> triglyceride (1-16:1, 2-16:1, 3-18:1) + 1-acylglycerophosphocholine (16:0) | endoplasmic reticulum membrane | 2.3.1.158 | LRO1 | 22345606
r_2964: PC (1-16:0, 2-16:1) diacylglycerol (1-18:0, 2-16:1) acyltransferase, ER membrane | diglyceride (1-18:0, 2-16:1) + phosphatidylcholine (1-16:0, 2-16:1) <=> triglyceride (1-18:0, 2-16:1, 3-16:1) + 1-acylglycerophosphocholine (16:0) | endoplasmic reticulum membrane | 2.3.1.158 | LRO1 | 22345606
r_2968: PC (1-16:0, 2-18:1) diacylglycerol (1-18:0, 2-16:1) acyltransferase, ER membrane | diglyceride (1-18:0, 2-16:1) + phosphatidylcholine (1-16:0, 2-18:1) <=> triglyceride (1-18:0, 2-16:1, 3-18:1) + 1-acylglycerophosphocholine (16:0) | endoplasmic reticulum membrane | 2.3.1.158 | LRO1 | 22345606
r_2972: PC (1-16:0, 2-16:1) diacylglycerol (1-18:1, 2-16:1) acyltransferase, ER membrane | diglyceride (1-18:1, 2-16:1) + phosphatidylcholine (1-16:0, 2-16:1) <=> triglyceride (1-18:1, 2-16:1, 3-16:1) + 1-acylglycerophosphocholine (16:0) | endoplasmic reticulum membrane | 2.3.1.158 | LRO1 | 22345606
r_2976: PC (1-16:0, 2-18:1) diacylglycerol (1-18:1, 2-16:1) acyltransferase, ER membrane | diglyceride (1-18:1, 2-16:1) + phosphatidylcholine (1-16:0, 2-18:1) <=> triglyceride (1-18:1, 2-16:1, 3-18:1) + 1-acylglycerophosphocholine (16:0) | endoplasmic reticulum membrane | 2.3.1.158 | LRO1 | 22345606
r_2980: PC (1-16:0, 2-16:1) diacylglycerol (1-16:0, 2-18:1) acyltransferase, ER membrane | diglyceride (1-16:0, 2-18:1) + phosphatidylcholine (1-16:0, 2-16:1) <=> triglyceride (1-16:0, 2-18:1, 3-16:1) + 1-acylglycerophosphocholine (16:0) | endoplasmic reticulum membrane | 2.3.1.158 | LRO1 | 22345606
r_2984: PC (1-16:0, 2-18:1) diacylglycerol (1-16:0, 2-18:1) acyltransferase, ER membrane | diglyceride (1-16:0, 2-18:1) + phosphatidylcholine (1-16:0, 2-18:1) <=> triglyceride (1-16:0, 2-18:1, 3-18:1) + 1-acylglycerophosphocholine (16:0) | endoplasmic reticulum membrane | 2.3.1.158 | LRO1 | 22345606
r_2988: PC (1-16:0, 2-16:1) diacylglycerol (1-16:1, 2-18:1) acyltransferase, ER membrane | diglyceride (1-16:1, 2-18:1) + phosphatidylcholine (1-16:0, 2-16:1) <=> triglyceride (1-16:1, 2-18:1, 3-16:1) + 1-acylglycerophosphocholine (16:0) | endoplasmic reticulum membrane | 2.3.1.158 | LRO1 | 22345606
r_2992: PC (1-16:0, 2-18:1) diacylglycerol (1-16:1, 2-18:1) acyltransferase, ER membrane | diglyceride (1-16:1, 2-18:1) + phosphatidylcholine (1-16:0, 2-18:1) <=> triglyceride (1-16:1, 2-18:1, 3-18:1) + 1-acylglycerophosphocholine (16:0) | endoplasmic reticulum membrane | 2.3.1.158 | LRO1 | 22345606
r_2996: PC (1-16:0, 2-16:1) diacylglycerol (1-18:0, 2-18:1) acyltransferase, ER membrane | diglyceride (1-18:0, 2-18:1) + phosphatidylcholine (1-16:0, 2-16:1) <=> triglyceride (1-18:0, 2-18:1, 3-16:1) + 1-acylglycerophosphocholine (16:0) | endoplasmic reticulum membrane | 2.3.1.158 | LRO1 | 22345606
r_3000: PC (1-16:0, 2-18:1) diacylglycerol (1-18:0, 2-18:1) acyltransferase, ER membrane | diglyceride (1-18:0, 2-18:1) + phosphatidylcholine (1-16:0, 2-18:1) <=> triglyceride (1-18:0, 2-18:1, 3-18:1) + 1-acylglycerophosphocholine (16:0) | endoplasmic reticulum membrane | 2.3.1.158 | LRO1 | 22345606
r_3004: PC (1-16:0, 2-16:1) diacylglycerol (1-18:1, 2-18:1) acyltransferase, ER membrane | diglyceride (1-18:1, 2-18:1) + phosphatidylcholine (1-16:0, 2-16:1) <=> triglyceride (1-18:1, 2-18:1, 3-16:1) + 1-acylglycerophosphocholine (16:0) | endoplasmic reticulum membrane | 2.3.1.158 | LRO1 | 22345606
r_3008: PC (1-16:0, 2-18:1) diacylglycerol (1-18:1, 2-18:1) acyltransferase, ER membrane | diglyceride (1-18:1, 2-18:1) + phosphatidylcholine (1-16:0, 2-18:1) <=> triglyceride (1-18:1, 2-18:1, 3-18:1) + 1-acylglycerophosphocholine (16:0) | endoplasmic reticulum membrane | 2.3.1.158 | LRO1 | 22345606
r_3009: PC (1-16:1, 2-18:1) diacylglycerol (1-18:1, 2-18:1) acyltransferase, ER membrane | diglyceride (1-18:1, 2-18:1) + phosphatidylcholine (1-16:1, 2-18:1) <=> triglyceride (1-18:1, 2-18:1, 3-18:1) + 1-acylglycerophosphocholine (16:1) | endoplasmic reticulum membrane | 2.3.1.158 | LRO1 | 22345606
r_2949: PC (1-16:1, 2-16:1) diacylglycerol (1-16:0, 2-16:1) acyltransferase, ER membrane | diglyceride (1-16:0, 2-16:1) + phosphatidylcholine (1-16:1, 2-16:1) <=> triglyceride (1-16:0, 2-16:1, 3-16:1) + 1-acylglycerophosphocholine (16:1) | endoplasmic reticulum membrane | 2.3.1.158 | LRO1 | 22345606
r_2953: PC (1-16:1, 2-18:1) diacylglycerol (1-16:0, 2-16:1) acyltransferase, ER membrane | diglyceride (1-16:0, 2-16:1) + phosphatidylcholine (1-16:1, 2-18:1) <=> triglyceride (1-16:0, 2-16:1, 3-18:1) + 1-acylglycerophosphocholine (16:1) | endoplasmic reticulum membrane | 2.3.1.158 | LRO1 | 22345606
r_2957: PC (1-16:1, 2-16:1) diacylglycerol (1-16:1, 2-16:1) acyltransferase, ER membrane | diglyceride (1-16:1, 2-16:1) + phosphatidylcholine (1-16:1, 2-16:1) <=> triglyceride (1-16:1, 2-16:1, 3-16:1) + 1-acylglycerophosphocholine (16:1) | endoplasmic reticulum membrane | 2.3.1.158 | LRO1 | 22345606
r_2961: PC (1-16:1, 2-18:1) diacylglycerol (1-16:1, 2-16:1) acyltransferase, ER membrane | diglyceride (1-16:1, 2-16:1) + phosphatidylcholine (1-16:1, 2-18:1) <=> triglyceride (1-16:1, 2-16:1, 3-18:1) + 1-acylglycerophosphocholine (16:1) | endoplasmic reticulum membrane | 2.3.1.158 | LRO1 | 22345606
r_2965: PC (1-16:1, 2-16:1) diacylglycerol (1-18:0, 2-16:1) acyltransferase, ER membrane | diglyceride (1-18:0, 2-16:1) + phosphatidylcholine (1-16:1, 2-16:1) <=> triglyceride (1-18:0, 2-16:1, 3-16:1) + 1-acylglycerophosphocholine (16:1) | endoplasmic reticulum membrane | 2.3.1.158 | LRO1 | 22345606
r_2969: PC (1-16:1, 2-18:1) diacylglycerol (1-18:0, 2-16:1) acyltransferase, ER membrane | diglyceride (1-18:0, 2-16:1) + phosphatidylcholine (1-16:1, 2-18:1) <=> triglyceride (1-18:0, 2-16:1, 3-18:1) + 1-acylglycerophosphocholine (16:1) | endoplasmic reticulum membrane | 2.3.1.158 | LRO1 | 22345606
r_2973: PC (1-16:1, 2-16:1) diacylglycerol (1-18:1, 2-16:1) acyltransferase, ER membrane | diglyceride (1-18:1, 2-16:1) + phosphatidylcholine (1-16:1, 2-16:1) <=> triglyceride (1-18:1, 2-16:1, 3-16:1) + 1-acylglycerophosphocholine (16:1) | endoplasmic reticulum membrane | 2.3.1.158 | LRO1 | 22345606
r_2977: PC (1-16:1, 2-18:1) diacylglycerol (1-18:1, 2-16:1) acyltransferase, ER membrane | diglyceride (1-18:1, 2-16:1) + phosphatidylcholine (1-16:1, 2-18:1) <=> triglyceride (1-18:1, 2-16:1, 3-18:1) + 1-acylglycerophosphocholine (16:1) | endoplasmic reticulum membrane | 2.3.1.158 | LRO1 | 22345606
r_2981: PC (1-16:1, 2-16:1) diacylglycerol (1-16:0, 2-18:1) acyltransferase, ER membrane | diglyceride (1-16:0, 2-18:1) + phosphatidylcholine (1-16:1, 2-16:1) <=> triglyceride (1-16:0, 2-18:1, 3-16:1) + 1-acylglycerophosphocholine (16:1) | endoplasmic reticulum membrane | 2.3.1.158 | LRO1 | 22345606
r_2985: PC (1-16:1, 2-18:1) diacylglycerol (1-16:0, 2-18:1) acyltransferase, ER membrane | diglyceride (1-16:0, 2-18:1) + phosphatidylcholine (1-16:1, 2-18:1) <=> triglyceride (1-16:0, 2-18:1, 3-18:1) + 1-acylglycerophosphocholine (16:1) | endoplasmic reticulum membrane | 2.3.1.158 | LRO1 | 22345606
r_2989: PC (1-16:1, 2-16:1) diacylglycerol (1-16:1, 2-18:1) acyltransferase, ER membrane | diglyceride (1-16:1, 2-18:1) + phosphatidylcholine (1-16:1, 2-16:1) <=> triglyceride (1-16:1, 2-18:1, 3-16:1) + 1-acylglycerophosphocholine (16:1) | endoplasmic reticulum membrane | 2.3.1.158 | LRO1 | 22345606
r_2993: PC (1-16:1, 2-18:1) diacylglycerol (1-16:1, 2-18:1) acyltransferase, ER membrane | diglyceride (1-16:1, 2-18:1) + phosphatidylcholine (1-16:1, 2-18:1) <=> triglyceride (1-16:1, 2-18:1, 3-18:1) + 1-acylglycerophosphocholine (16:1) | endoplasmic reticulum membrane | 2.3.1.158 | LRO1 | 22345606
r_2997: PC (1-16:1, 2-16:1) diacylglycerol (1-18:0, 2-18:1) acyltransferase, ER membrane | diglyceride (1-18:0, 2-18:1) + phosphatidylcholine (1-16:1, 2-16:1) <=> triglyceride (1-18:0, 2-18:1, 3-16:1) + 1-acylglycerophosphocholine (16:1) | endoplasmic reticulum membrane | 2.3.1.158 | LRO1 | 22345606
r_3001: PC (1-16:1, 2-18:1) diacylglycerol (1-18:0, 2-18:1) acyltransferase, ER membrane | diglyceride (1-18:0, 2-18:1) + phosphatidylcholine (1-16:1, 2-18:1) <=> triglyceride (1-18:0, 2-18:1, 3-18:1) + 1-acylglycerophosphocholine (16:1) | endoplasmic reticulum membrane | 2.3.1.158 | LRO1 | 22345606
r_3005: PC (1-16:1, 2-16:1) diacylglycerol (1-18:1, 2-18:1) acyltransferase, ER membrane | diglyceride (1-18:1, 2-18:1) + phosphatidylcholine (1-16:1, 2-16:1) <=> triglyceride (1-18:1, 2-18:1, 3-16:1) + 1-acylglycerophosphocholine (16:1) | endoplasmic reticulum membrane | 2.3.1.158 | LRO1 | 22345606
r_2941: PE (1-16:1, 2-16:1) diacylglycerol (1-18:1, 2-18:1) acyltransferase, ER membrane | diglyceride (1-18:1, 2-18:1) + phosphatidylethanolamine (1-16:1, 2-16:1) <=> triglyceride (1-18:1, 2-18:1, 3-16:1) + 1-acylglycerophosphoethanolamine (16:1) | endoplasmic reticulum membrane | 2.3.1.158 | LRO1 | 22345606
r_3006: PC (1-18:0, 2-16:1) diacylglycerol (1-18:1, 2-18:1) acyltransferase, ER membrane | diglyceride (1-18:1, 2-18:1) + phosphatidylcholine (1-18:0, 2-16:1) <=> triglyceride (1-18:1, 2-18:1, 3-16:1) + 1-acylglycerophosphocholine (18:0) | endoplasmic reticulum membrane | 2.3.1.158 | LRO1 | 22345606
r_2950: PC (1-18:0, 2-16:1) diacylglycerol (1-16:0, 2-16:1) acyltransferase, ER membrane | diglyceride (1-16:0, 2-16:1) + phosphatidylcholine (1-18:0, 2-16:1) <=> triglyceride (1-16:0, 2-16:1, 3-16:1) + 1-acylglycerophosphocholine (18:0) | endoplasmic reticulum membrane | 2.3.1.158 | LRO1 | 22345606
r_2954: PC (1-18:0, 2-18:1) diacylglycerol (1-16:0, 2-16:1) acyltransferase, ER membrane | diglyceride (1-16:0, 2-16:1) + phosphatidylcholine (1-18:0, 2-18:1) <=> triglyceride (1-16:0, 2-16:1, 3-18:1) + 1-acylglycerophosphocholine (18:0) | endoplasmic reticulum membrane | 2.3.1.158 | LRO1 | 22345606
r_2958: PC (1-18:0, 2-16:1) diacylglycerol (1-16:1, 2-16:1) acyltransferase, ER membrane | diglyceride (1-16:1, 2-16:1) + phosphatidylcholine (1-18:0, 2-16:1) <=> triglyceride (1-16:1, 2-16:1, 3-16:1) + 1-acylglycerophosphocholine (18:0) | endoplasmic reticulum membrane | 2.3.1.158 | LRO1 | 22345606
r_2962: PC (1-18:0, 2-18:1) diacylglycerol (1-16:1, 2-16:1) acyltransferase, ER membrane | diglyceride (1-16:1, 2-16:1) + phosphatidylcholine (1-18:0, 2-18:1) <=> triglyceride (1-16:1, 2-16:1, 3-18:1) + 1-acylglycerophosphocholine (18:0) | endoplasmic reticulum membrane | 2.3.1.158 | LRO1 | 22345606
r_2966: PC (1-18:0, 2-16:1) diacylglycerol (1-18:0, 2-16:1) acyltransferase, ER membrane | diglyceride (1-18:0, 2-16:1) + phosphatidylcholine (1-18:0, 2-16:1) <=> triglyceride (1-18:0, 2-16:1, 3-16:1) + 1-acylglycerophosphocholine (18:0) | endoplasmic reticulum membrane | 2.3.1.158 | LRO1 | 22345606
r_2970: PC (1-18:0, 2-18:1) diacylglycerol (1-18:0, 2-16:1) acyltransferase, ER membrane | diglyceride (1-18:0, 2-16:1) + phosphatidylcholine (1-18:0, 2-18:1) <=> triglyceride (1-18:0, 2-16:1, 3-18:1) + 1-acylglycerophosphocholine (18:0) | endoplasmic reticulum membrane | 2.3.1.158 | LRO1 | 22345606
r_2974: PC (1-18:0, 2-16:1) diacylglycerol (1-18:1, 2-16:1) acyltransferase, ER membrane | diglyceride (1-18:1, 2-16:1) + phosphatidylcholine (1-18:0, 2-16:1) <=> triglyceride (1-18:1, 2-16:1, 3-16:1) + 1-acylglycerophosphocholine (18:0) | endoplasmic reticulum membrane | 2.3.1.158 | LRO1 | 22345606
r_2978: PC (1-18:0, 2-18:1) diacylglycerol (1-18:1, 2-16:1) acyltransferase, ER membrane | diglyceride (1-18:1, 2-16:1) + phosphatidylcholine (1-18:0, 2-18:1) <=> triglyceride (1-18:1, 2-16:1, 3-18:1) + 1-acylglycerophosphocholine (18:0) | endoplasmic reticulum membrane | 2.3.1.158 | LRO1 | 22345606
r_2982: PC (1-18:0, 2-16:1) diacylglycerol (1-16:0, 2-18:1) acyltransferase, ER membrane | diglyceride (1-16:0, 2-18:1) + phosphatidylcholine (1-18:0, 2-16:1) <=> triglyceride (1-16:0, 2-18:1, 3-16:1) + 1-acylglycerophosphocholine (18:0) | endoplasmic reticulum membrane | 2.3.1.158 | LRO1 | 22345606
r_2986: PC (1-18:0, 2-18:1) diacylglycerol (1-16:0, 2-18:1) acyltransferase, ER membrane | diglyceride (1-16:0, 2-18:1) + phosphatidylcholine (1-18:0, 2-18:1) <=> triglyceride (1-16:0, 2-18:1, 3-18:1) + 1-acylglycerophosphocholine (18:0) | endoplasmic reticulum membrane | 2.3.1.158 | LRO1 | 22345606
r_2990: PC (1-18:0, 2-16:1) diacylglycerol (1-16:1, 2-18:1) acyltransferase, ER membrane | diglyceride (1-16:1, 2-18:1) + phosphatidylcholine (1-18:0, 2-16:1) <=> triglyceride (1-16:1, 2-18:1, 3-16:1) + 1-acylglycerophosphocholine (18:0) | endoplasmic reticulum membrane | 2.3.1.158 | LRO1 | 22345606
r_2994: PC (1-18:0, 2-18:1) diacylglycerol (1-16:1, 2-18:1) acyltransferase, ER membrane | diglyceride (1-16:1, 2-18:1) + phosphatidylcholine (1-18:0, 2-18:1) <=> triglyceride (1-16:1, 2-18:1, 3-18:1) + 1-acylglycerophosphocholine (18:0) | endoplasmic reticulum membrane | 2.3.1.158 | LRO1 | 22345606
r_2998: PC (1-18:0, 2-16:1) diacylglycerol (1-18:0, 2-18:1) acyltransferase, ER membrane | diglyceride (1-18:0, 2-18:1) + phosphatidylcholine (1-18:0, 2-16:1) <=> triglyceride (1-18:0, 2-18:1, 3-16:1) + 1-acylglycerophosphocholine (18:0) | endoplasmic reticulum membrane | 2.3.1.158 | LRO1 | 22345606
r_3002: PC (1-18:0, 2-18:1) diacylglycerol (1-18:0, 2-18:1) acyltransferase, ER membrane | diglyceride (1-18:0, 2-18:1) + phosphatidylcholine (1-18:0, 2-18:1) <=> triglyceride (1-18:0, 2-18:1, 3-18:1) + 1-acylglycerophosphocholine (18:0) | endoplasmic reticulum membrane | 2.3.1.158 | LRO1 | 22345606
r_3010: PC (1-18:0, 2-18:1) diacylglycerol (1-18:1, 2-18:1) acyltransferase, ER membrane | diglyceride (1-18:1, 2-18:1) + phosphatidylcholine (1-18:0, 2-18:1) <=> triglyceride (1-18:1, 2-18:1, 3-18:1) + 1-acylglycerophosphocholine (18:0) | endoplasmic reticulum membrane | 2.3.1.158 | LRO1 | 22345606
r_3011: PC (1-18:1, 2-18:1) diacylglycerol (1-18:1, 2-18:1) acyltransferase, ER membrane | diglyceride (1-18:1, 2-18:1) + phosphatidylcholine (1-18:1, 2-18:1) <=> triglyceride (1-18:1, 2-18:1, 3-18:1) + 1-acylglycerophosphocholine (18:1) | endoplasmic reticulum membrane | 2.3.1.158 | LRO1 | 22345606
r_2951: PC (1-18:1, 2-16:1) diacylglycerol (1-16:0, 2-16:1) acyltransferase, ER membrane | diglyceride (1-16:0, 2-16:1) + phosphatidylcholine (1-18:1, 2-16:1) <=> triglyceride (1-16:0, 2-16:1, 3-16:1) + 1-acylglycerophosphocholine (18:1) | endoplasmic reticulum membrane | 2.3.1.158 | LRO1 | 22345606
r_2955: PC (1-18:1, 2-18:1) diacylglycerol (1-16:0, 2-16:1) acyltransferase, ER membrane | diglyceride (1-16:0, 2-16:1) + phosphatidylcholine (1-18:1, 2-18:1) <=> triglyceride (1-16:0, 2-16:1, 3-18:1) + 1-acylglycerophosphocholine (18:1) | endoplasmic reticulum membrane | 2.3.1.158 | LRO1 | 22345606
r_2959: PC (1-18:1, 2-16:1) diacylglycerol (1-16:1, 2-16:1) acyltransferase, ER membrane | diglyceride (1-16:1, 2-16:1) + phosphatidylcholine (1-18:1, 2-16:1) <=> triglyceride (1-16:1, 2-16:1, 3-16:1) + 1-acylglycerophosphocholine (18:1) | endoplasmic reticulum membrane | 2.3.1.158 | LRO1 | 22345606
r_2963: PC (1-18:1, 2-18:1) diacylglycerol (1-16:1, 2-16:1) acyltransferase, ER membrane | diglyceride (1-16:1, 2-16:1) + phosphatidylcholine (1-18:1, 2-18:1) <=> triglyceride (1-16:1, 2-16:1, 3-18:1) + 1-acylglycerophosphocholine (18:1) | endoplasmic reticulum membrane | 2.3.1.158 | LRO1 | 22345606